Exchange and demand reactions in an organism or community that the file does not name
Subsystem of CP026386 (sDiegoMart/coralme), a genome-scale metabolic model of an organism or community that the file does not name. It holds 243 reactions.

Boundary reactions, extracellular space, both ways: D-Glucose; H2O; H+; Phosphate; Ammonium; Fe3+; Potassium; Magnesium; Mn2+; Co2+; Zinc; CO2; Cu2+; O2; Fe2+; Sulfate; Sodium; Cadmium; Nickel; Nitrogen.
Boundary reactions, extracellular space, closed by default: 2-Phosphoglycolate; 3,4-Dihydroxybenzoate; 3 Hydroxyphenylacetic acid; 3-Methylbutanoic acid; 3-Oxoadipate; 4-Hydroxy-benzyl alcohol; 4-Hydroxybenzoate; Chloride; L-Arabinose; 4-Aminobutanoate; Acetoacetate; Acetaldehyde; N-Acetyl-D-glucosamine; Acetate; Choline; Cis-Aconitate; R Acetoin; Adenosine; Inosine; Adenine; Acetamide; 2-Oxoglutarate; L-Malate; D-Alanine; L-Glutamine; Allantoin; Cys-Gly; Maltose; Maltotriose; Ornithine; Beta-Alanine; Cellobiose; Methanol; Butanesulfonate; Butanesulfonate; Butyrate (n-C4:0); Benzoate; Calcium; 1,5-Diaminopentane; Choline sulfate; Citrate; Succinate; Formate; P-Cresol; L-Carnitine; Cu+; Cyanate; Deoxyadenosine; Decanoate (n-C10:0); Dodecanoate (n-C12:0); 2-Dehydro-3-deoxy-D-gluconate; D-Lactate; Dimethyl sulfide; Dimethyl sulfoxide; Deoxyribose; D-Serine; D-Galacturonate; Hexadecanoate (n-C16:0); Hexadecenoate (n-C16:1); Octadecanoate (n-C18:0); Octadecenoate (n-C18:1); Tetradecanoate (n-C14:0); Ethanolamine; Ethanesulfonate; Ethanol; H2; Fe(III)dicitrate; Ferric 2,3-dihydroxybenzoylserine; Enterochelin; Fe-enterobactin; D-Fructose; Fumarate; Sn-Glycero-3-phosphocholine; Sn-Glycero-3-phospho-1-inositol; Glycerophosphoserine; D-Galactose; D-Galactonate; D-Galactarate; D-Glucosamine; D-Glucarate; D-Glucuronate; Glycerol 3-phosphate; D-Glyceraldehyde; Glycine betaine; Glycerol 2-phosphate; Glycerol; Guanosine; Guanine; Hydrogen sulfide; Protoheme; Hexanesulfonate; L-Homoserine; Hypoxanthine; Hexanoate (n-C6:0); Taurine; Isocitrate; Indole; Myo-Inositol; Isethionic acid; Lactose; L-Cysteate; L-Lactate; Maltoheptaose; Maltohexaose; Maltopentaose; Maltotetraose; D-Mannose 1-phosphate; D-Mannose; Molybdate; Methanesulfonate; NMN; Nitrite; N Ribosylnicotinamide; Nitrate; Nitric oxide; Uridine; Oxaloacetate; Octanoate (n-C8:0); Orotate; Phenylacetic acid; Phthiocerol dimycocerosate A (Mtb); Propionate (n-C3:0); 1-Propanol; Phenylpropanoate; Phosphonate; L-Prolinylglycine; Putrescine; Pyruvate; Urate; Spermidine; Urea; D-Ribose; Salmochelin-S4-Fe-III; Salmochelin-S4; D-Sorbitol; Shikimate; Sulfite; Sulfoacetate; D-tartrate; Toluene; Trehalose; Thiosulfate; Tetradecenoate (n-C14:1); Vanillin; Vanillate; Xanthine; Xanthosine; D-Xylose; Deoxycytidine; Hg2+.
Boundary reactions, extracellular space, closed by default: Tungstate; Selenite; Selenate; (R)-Pantothenate; Cob(I)alamin; Thymidine; Nicotinate; 4-aminobenzoyl-glutamate.
Boundary reactions, extracellular space, leaves the system: L-Leucine; L-Alanine; Glycine; L-Serine; L-Threonine; L-Arginine; L-Lysine; L-Aspartate; L-Phenylalanine; L-Proline; Cytosine; L-Glutamate; Glycolate; L-Histidine; 4-Hydroxyphenylacetate; L-Isoleucine; L-Methionine; L-Tryptophan; L-Tyrosine; L-Valine; Uracil; L-Cysteine; Thiamin; 5'-Deoxyadenosine; 2-heptyl-3-hydroxy-4-quinolone; 4-Amino-4-deoxy-L-arabinose modified core oligosaccharide lipid A; Core oligosaccharide lipid A; 4-Amino-4-deoxy-L-arabinose modified core oligosaccharide lipid A (G. metallireducens, variant 1); Pseudomonas aeruginosa KDO2-lipidA; Phosphoethanolamine KDO(2)-lipid (A); Cold adapted KDO(2)-lipid (A); KDO(2)-lipid (A); Arsenate; Arsenite; Diphosphate; D-Malate; Deoxyinosine; Deoxyuridine; Cytidine; Deoxyguanosine; Oxalate; reduced pyocyanin; 5-methylphenazine-1-carboxylic acid betaine; reduced phenazine-1-carboxylic acid; Glyoxylate; D-Fructose 6-phosphate; D-Glucose 6-phosphate; D-Glucose 1-phosphate; 2-Oxobutanoate; L-Asparagine; Glycogen; D-Gluconate; DAMP; Malonate; D-Mannitol; Itaconate; N-Acetyl-L-glutamate; Salicylate; (R)-3-Hydroxybutanoate; trans-4-Hydroxy-L-proline; Citraconate; L-alanylglycine; gly-pro-L; gly-glu-L; Sucrose.